One subsystem of Enterobacter_3 (cgj-tang/MAMBO_MCMC_run), a genome-scale metabolic model of Enterobacter sp. 638: 15 reactions and 11 genes.
The model file names no subsystems; reactions are grouped by the subsystem or pathway that their identifiers have in BiGG, VMH, KEGG or MetaCyc, so a group may be only a fragment of its pathway.

1. 5 6 7 8 tetrahydrobiopterin NAD oxidoreductase, EC 1.5.1.34, 1.6.99.7
   NADH + H+ + Dihydrobiopterin <-> NAD + Tetrahydrobiopterin  (cytosol_0)
   Genes: fig|399742.10.peg.1207

2. 5 6 7 8 tetrahydrobiopterin NADP oxidoreductase, EC 1.5.1.34
   NADPH + H+ + Dihydrobiopterin <-> NADP + Tetrahydrobiopterin  (cytosol_0)
   Genes: fig|399742.10.peg.1207

3. chorismate:L-glutamine aminotransferase, EC 2.6.1.85
   L-Glutamine + Chorismate <-> L-Glutamate + ADC  (cytosol_0)
   Genes: (fig|399742.10.peg.3949) or (fig|399742.10.peg.2358) or (fig|399742.10.peg.2525)

4. 7,8-dihydropteroate:L-glutamate ligase (ADP-forming), EC 6.3.2.12, 6.3.2.17
   ATP + L-Glutamate + Dihydropteroate -> ADP + Phosphate + H+ + Dihydrofolate  (cytosol_0)
   Genes: (fig|399742.10.peg.3014) and (fig|399742.10.peg.3014)

5. Tetrahydrofolate:L-glutamate gamma-ligase (ADP-forming), EC 6.3.2.17
   ATP + L-Glutamate + Tetrahydrofolate -> ADP + Phosphate + H+ + THF-L-glutamate  (cytosol_0)
   Genes: (fig|399742.10.peg.3014) and (fig|399742.10.peg.3014)

6. 4-amino-4-deoxychorismate pyruvate-lyase, EC 4.1.3.38
   ADC -> Pyruvate + H+ + ABEE  (cytosol_0)
   Genes: fig|399742.10.peg.1751

7. 2 amino 4 hydroxy 6 hydroxymethyl 7 8 dihydropteridine diphosphate 4 aminobenzoate 2 amino 4 hydroxydihydropteridine 6 methenyltransferase, EC 2.5.1.15
   ABEE + 2-Amino-4-hydroxy-6-hydroxymethyl-7-8-dihydropteridinediphosphate -> PPi + H+ + Dihydropteroate  (cytosol_0)
   Genes: fig|399742.10.peg.3771

8. 2 amino 4 hydroxy 6 hydroxymethyl 7 8 dihydropteridine 4 aminobenzoate 2 amino 4 hydroxydihydropteridine 6 methenyltransferase, EC 2.5.1.15
   ABEE + 6-hydroxymethyl dihydropterin <-> H2O + Dihydropteroate  (cytosol_0)
   Genes: fig|399742.10.peg.3771

9. GTP 8 9 hydrolase, EC 3.5.4.16
   H2O + GTP -> Formamidopyrimidine nucleoside triphosphate  (cytosol_0)
   Genes: fig|399742.10.peg.2903

10. formamidopyrimidine nucleoside triphosphate amidohydrolase, EC 3.5.4.16
   H2O + Formamidopyrimidine nucleoside triphosphate <-> Formate + H+ + 2,5-Diaminopyrimidine nucleoside triphosphate  (cytosol_0)
   Genes: fig|399742.10.peg.2903

11. 2 5 Diaminopyrimidine nucleoside triphosphate mutase, EC 3.5.4.16
   2,5-Diaminopyrimidine nucleoside triphosphate <-> 2,5-Diamino-6-(5'-triphosphoryl-3',4'-trihydroxy-2'-oxopentyl)- amino-4-oxopyrimidine  (cytosol_0)
   Genes: fig|399742.10.peg.2903

12. 2 Amino 4 hydroxy 6 erythro 1 2 3 trihydroxypropyl dihydropteridine triphosphate hydrolase, EC 3.5.4.16
   2,5-Diamino-6-(5'-triphosphoryl-3',4'-trihydroxy-2'-oxopentyl)- amino-4-oxopyrimidine -> H2O + 7,8-Dihydroneopterin 3'-triphosphate  (cytosol_0)
   Genes: fig|399742.10.peg.2903

13. 2 Amino 4 hydroxy 6 erythro 1 2 3 trihydroxypropyl dihydropteridine triphosphate phosphohydrolase alkaline optimum, EC 3.1.3.1
   3 H2O + 7,8-Dihydroneopterin 3'-triphosphate -> 3 Phosphate + 3 H+ + Dihydroneopterin  (cytosol_0)
   Genes: fig|399742.10.peg.988

14. 2 amino 4 hydroxy 6 D erythro 1 2 3 trihydroxypropyl 7 8 dihydropteridine glycolaldehyde lyase, EC 4.1.2.25
   Dihydroneopterin <-> Glycolaldehyde + 6-hydroxymethyl dihydropterin  (cytosol_0)
   Genes: fig|399742.10.peg.3621

15. ATP 2 amino 4 hydroxy 6 hydroxymethyl 7 8 dihydropteridine 6 pyrophosphotransferase, EC 2.7.6.3
   ATP + 6-hydroxymethyl dihydropterin <-> AMP + H+ + 2-Amino-4-hydroxy-6-hydroxymethyl-7-8-dihydropteridinediphosphate  (cytosol_0)
   Genes: fig|399742.10.peg.814

Genes: fig|399742.10.peg.3771, fig|399742.10.peg.3621, fig|399742.10.peg.2903, fig|399742.10.peg.814, fig|399742.10.peg.988, fig|399742.10.peg.1207, fig|399742.10.peg.1751, fig|399742.10.peg.3949, fig|399742.10.peg.2358, fig|399742.10.peg.2525, fig|399742.10.peg.3014

Subsystem: Folate biosynthesis